CS_bin_18_pep (JianfengLiu1/Biohydrogen_GEMs_iMeta): Lysine metabolism
Organism: an organism or community that the file does not name
5 reactions and 2 genes.
The model file names no subsystems; reactions are grouped by the subsystem or pathway that their identifiers have in BiGG, VMH, KEGG or MetaCyc, so a group may be only a fragment of its pathway.

1. Cadaverine aminotranferase (DAPAT)
   1,5-Diaminopentane + 2-Oxoglutarate -> L-Glutamate + H2O + H+ + Piperideine  (cytosol)

2. 5-aminopentanoate:2-oxoglutarate aminotransferase (APTNAT), EC 2.6.1.48
   5-Aminopentanoate + 2-Oxoglutarate <-> L-Glutamate + 5-Oxopentanoate  (cytosol)
   Genes: CS_bin_18_GM000870

3. Glutarate-semialdehyde:NAD+ oxidoreductase (OXPTNDH), EC 1.2.1.20
   H2O + NAD+ + 5-Oxopentanoate <-> Glutarate + 2 H+ + NADH  (cytosol)

4. Glutarate hydroxylase (GLUTARH)
   2-Oxoglutarate + Glutarate + O2 -> (S)-2-Hydroxyglutarate + CO2 + Succinate  (cytosol)

5. Piperideine dehydrogenase (PPRDNDH), EC 1.5.1
   2 H2O + NAD+ + Piperideine -> 5-Aminopentanoate + H+ + NADH  (cytosol)
   Genes: CS_bin_18_GM000837